# Taurine and hypotaurine metabolism - Aggregatibacter actinomycetemcomitans NUM4039
KEGG pathway aacn00430
Organism: Aggregatibacter actinomycetemcomitans NUM4039 (Prokaryotes > Bacteria > other Gammaproteobacteria > Aggregatibacter)
Genes are placed on KEGG's reference pathway by orthology. The organism may not use every step.
Class: Metabolism > Metabolism of other amino acids

[Phosphate acetyltransferase-acetate kinase pathway, acetyl-CoA => acetate (module M00579, complete in this genome)]
1) Acetyl-CoA <=> Acetyl phosphate. Acetyl-CoA + Orthophosphate <=> CoA + Acetyl phosphate (R00230, EC 2.3.1.8). Catalysed by phosphate acetyltransferase: pta (AANUM_2029).
2) Acetyl phosphate <=> Acetate. ATP + Acetate <=> ADP + Acetyl phosphate (R00315, EC 2.7.2.1). Catalysed by acetate kinase: AANUM_2028.

[Further reactions]
- Taurine => 5-L-Glutamyl-taurine. (5-L-Glutamyl)-peptide + Taurine <=> Peptide + 5-L-Glutamyl-taurine (R01687, EC 2.3.2.2). Catalysed by gamma-glutamyltranspeptidase / glutathione hydrolase: AANUM_1934.

[Modules complete in this genome]
- Phosphate acetyltransferase-acetate kinase pathway, acetyl-CoA => acetate (M00579)
